iAF1260 (Alef125/Biology): Transport
Organism: an organism or community that the file does not name
15 reactions.
The model file names no subsystems; reactions are grouped by the subsystem or pathway that their identifiers have in BiGG, VMH, KEGG or MetaCyc, so a group may be only a fragment of its pathway.

1. ADNt2rpp_f
   Adenosine [periplasm] + H+ [periplasm] <-> Adenosine [cytosol] + H+ [cytosol]

2. D-LACtex_f
   lac-D [extracellular space] <-> lac-D [periplasm]

3. D-LACt2pp_f
   lac-D [periplasm] + H+ [periplasm] <-> H+ [cytosol] + lac-D [cytosol]

4. DsbA protein reoxidation reaction (aerobic) (DSBAO1)
   Periplasmic protein disulfide isomerase I (reduced) [periplasm] + Ubiquinone-8 [cytosol] -> Periplasmic protein disulfide isomerase I (oxidized) [periplasm] + Ubiquinol-8 [cytosol]

5. DsbA protein reoxidation reaction (anaerobic) (DSBAO2)
   Periplasmic protein disulfide isomerase I (reduced) [periplasm] + Menaquinone 8 [cytosol] -> Periplasmic protein disulfide isomerase I (oxidized) [periplasm] + Menaquinol 8 [cytosol]

6. GLCtexi
   glc-D [extracellular space] -> glc-D [periplasm]

7. INSt2rpp_f
   H+ [periplasm] + Inosine [periplasm] <-> H+ [cytosol] + Inosine [cytosol]

8. L-LACtex_f
   lac-L [extracellular space] <-> lac-L [periplasm]

9. L-LACt2rpp_f
   lac-L [periplasm] + H+ [periplasm] <-> H+ [cytosol] + lac-L [cytosol]

10. HXAtpp
   H+ [cytosol] + Hexanoate (n-C6:0) [cytosol] <-> H+ [periplasm] + Hexanoate (n-C6:0) [periplasm]

11. OCTAtpp
   H+ [cytosol] + Octanoate (n-C8:0) [cytosol] <-> H+ [periplasm] + Octanoate (n-C8:0) [periplasm]

12. DCAtpp
   Decanoate (n-C10:0) [cytosol] + H+ [cytosol] <-> Decanoate (n-C10:0) [periplasm] + H+ [periplasm]

13. TTDCAtpp
   H+ [cytosol] + Tetradecanoate (n-C14:0) [cytosol] <-> H+ [periplasm] + Tetradecanoate (n-C14:0) [periplasm]

14. HDCAtpp
   H+ [cytosol] + Hexadecanoate (n-C16:0) [cytosol] <-> H+ [periplasm] + Hexadecanoate (n-C16:0) [periplasm]

15. OCDCAtpp
   H+ [cytosol] + Octadecanoate (n-C18:0) [cytosol] <-> H+ [periplasm] + Octadecanoate (n-C18:0) [periplasm]